Transport in an organism or community that the file does not name (part 1 of 4)
Subsystem of model_updatedBiggDatabase (BioSystemsUM/bit-analysis), a genome-scale metabolic model of an organism or community that the file does not name. It holds 558 reactions and 28 genes.
The model file names no subsystems; reactions are grouped by the subsystem or pathway that their identifiers have in BiGG, VMH, KEGG or MetaCyc, so a group may be only a fragment of its pathway.

- gdp e GDP C10H12N5O11P2 [extracellular space] → gdp_e_GDP C10H12N5O11P2_C10H12N5O11P2 [outside]. gdp_e⇌, no gene assigned.
- urea p Urea CH4N2O [periplasm] ⇌ urea c Urea CH4N2O [cytosol]. urea p⇌urea c, encoded by WP_002951781.
- pydx5p c Pyridoxal 5'-phosphate [cytosol] → pydx5p_c_Pyridoxal 5'-phosphate_C8H8NO6P [outside]. pydx5p_c⇌, no gene assigned.
- pgp140 c Phosphatidylglycerophosphate (ditetradecanoyl, n-C14:0) [cytosol] + atp c ATP C10H12N5O13P3 [cytosol] + h2o c H2O H2O [cytosol] → pi c Phosphate [cytosol] + adp c ADP C10H12N5O10P2 [cytosol] + h c H+ [cytosol] + pgp140 p Phosphatidylglycerophosphate (ditetradecanoyl, n-C14:0) [periplasm]. atp c+h2o c+pgp140 c→adp c+h c+pi c+pgp140 p, encoded by WP_014621430 or WP_014608084 or WP_011225561 or WP_014621923 or WP_014621922 or WP_014621319 or WP_011681019 or WP_002948640.
- pi c Phosphate [cytosol] + adp c ADP C10H12N5O10P2 [cytosol] + 3 h e H+ [extracellular space] ⇌ 2 h c H+ [cytosol] + atp c ATP C10H12N5O13P3 [cytosol] + h2o c H2O H2O [cytosol]. adp c+pi c+3.0h e⇌atp c+2.0h c+h2o c, no gene assigned.
- val L p L-Valine [periplasm] + h p H+ [periplasm] ⇌ h c H+ [cytosol] + val L c L-Valine [cytosol]. h p+val L p⇌h c+val L c, encoded by WP_014608489.
- 3hcinnm p 3-hydroxycinnamic acid [periplasm] + h p H+ [periplasm] ⇌ h c H+ [cytosol] + 3hcinnm c 3-hydroxycinnamic acid [cytosol]. 3hcinnm p+h p⇌3hcinnm c+h c, no gene assigned.
- 2mpa c 2 methylpropanoic acid [cytosol] + h c H+ [cytosol] ⇌ 2mpa e 2 methylpropanoic acid [extracellular space] + h e H+ [extracellular space]. h c+2mpa c⇌h e+2mpa e, no gene assigned.
- 2mpa e 2 methylpropanoic acid [extracellular space] → 2mpa_e_2 methylpropanoic acid_C4H7O2 [outside]. 2mpa_e⇌, no gene assigned.
- oxa e Oxalate [extracellular space] + h e H+ [extracellular space] → oxa c Oxalate [cytosol] + h c H+ [cytosol]. h e+oxa e→h c+oxa c, no gene assigned.
- ac e Acetate [extracellular space] + h e H+ [extracellular space] ⇌ ac c Acetate [cytosol] + h c H+ [cytosol]. ac e+h e⇌ac c+h c, no gene assigned.
- h p H+ [periplasm] + ac p Acetate [periplasm] ⇌ ac c Acetate [cytosol] + h c H+ [cytosol]. ac p+h p⇌ac c+h c, no gene assigned.
- h p H+ [periplasm] + uri p Uridine [periplasm] ⇌ h c H+ [cytosol] + uri c Uridine [cytosol]. h p+uri p⇌h c+uri c, no gene assigned.
- h e H+ [extracellular space] + inost e Myo-Inositol [extracellular space] ⇌ h c H+ [cytosol] + inost c Myo-Inositol [cytosol]. h e+inost e⇌h c+inost c, no gene assigned.
- acac p Acetoacetate [periplasm] + h p H+ [periplasm] ⇌ h c H+ [cytosol] + acac c Acetoacetate [cytosol]. acac p+h p⇌acac c+h c, no gene assigned.
- cytd p Cytidine [periplasm] + h p H+ [periplasm] ⇌ h c H+ [cytosol] + cytd c Cytidine [cytosol]. cytd p+h p⇌cytd c+h c, no gene assigned.
- h c H+ [cytosol] + 2mba c 2 methyl butanoic acid [cytosol] ⇌ h e H+ [extracellular space] + 2mba e 2 methyl butanoic acid [extracellular space]. h c+2mba c⇌h e+2mba e, no gene assigned.
- 2mba e 2 methyl butanoic acid [extracellular space] → 2mba_e_2 methyl butanoic acid_C5H9O2 [outside]. 2mba_e⇌, no gene assigned.
- h e H+ [extracellular space] + ser D e D-Serine [extracellular space] → h c H+ [cytosol] + ser D c D-Serine [cytosol]. h e+ser D e→h c+ser D c, encoded by WP_011680847 or WP_014608109.
- h c H+ [cytosol] + 2hxic L c L 2 hydroxyisocaproate [cytosol] → h e H+ [extracellular space] + 2hxic L e L 2 hydroxyisocaproate [extracellular space]. h c+2hxic L c→h e+2hxic L e, no gene assigned.
- h c H+ [cytosol] + 2hxic L c L 2 hydroxyisocaproate [cytosol] ⇌ h e H+ [extracellular space] + 2hxic L e L 2 hydroxyisocaproate [extracellular space]. h c+2hxic L c⇌h e+2hxic L e, no gene assigned.
- 2hxic L e L 2 hydroxyisocaproate [extracellular space] → 2hxic__L_e_L 2 hydroxyisocaproate_C6H11O3 [outside]. 2hxic L e⇌, no gene assigned.
- h e H+ [extracellular space] + ile L e L-Isoleucine [extracellular space] → h c H+ [cytosol] + ile L c L-Isoleucine [cytosol]. h e+ile L e⇌h c+ile L c, no gene assigned. Closed in the default model.
- 3hpp c 3-Hydroxypropanoate [cytosol] + h c H+ [cytosol] → 3hpp p 3-Hydroxypropanoate [periplasm] + h p H+ [periplasm]. 3hpp c+h c→3hpp p+h p, no gene assigned.
- k p Potassium [periplasm] + h p H+ [periplasm] → h c H+ [cytosol] + k c Potassium [cytosol]. h p+k p→h c+k c, no gene assigned.
- h c H+ [cytosol] + 2h3mb c 2 hydroxy 3 methyl butanoate [cytosol] → h e H+ [extracellular space] + 2h3mb e 2 hydroxy 3 methyl butanoate [extracellular space]. h c+2h3mb c→h e+2h3mb e, no gene assigned.
- 2h3mb e 2 hydroxy 3 methyl butanoate [extracellular space] → 2h3mb_e_2 hydroxy 3 methyl butanoate_C6H8O6PS [outside]. 2h3mb_e⇌, no gene assigned.
- h e H+ [extracellular space] + asp L e L-Aspartate [extracellular space] → h c H+ [cytosol] + asp L c L-Aspartate [cytosol]. asp L e+h e→asp L c+h c, no gene assigned.
- h p H+ [periplasm] + his L p L-Histidine [periplasm] ⇌ h c H+ [cytosol] + his L c L-Histidine [cytosol]. h p+his L p⇌h c+his L c, encoded by WP_011680847 or WP_014608109 or WP_002951311.
- h c H+ [cytosol] + 2 cl p Chloride [periplasm] → 2 cl c Chloride [cytosol] + h p H+ [periplasm]. h c+2.0cl p→2.0cl c+h p, encoded by WP_014621447.
- ala L p L-Alanine [periplasm] + h p H+ [periplasm] → h c H+ [cytosol] + ala L c L-Alanine [cytosol]. ala L p+h p→ala L c+h c, encoded by WP_011680847 or WP_014608109 or WP_002951311.
- h e H+ [extracellular space] + ala L e L-Alanine [extracellular space] ⇌ h c H+ [cytosol] + ala L c L-Alanine [cytosol]. ala L e+h e⇌ala L c+h c, encoded by WP_011680847 or WP_014608109.
- ala L p L-Alanine [periplasm] + h p H+ [periplasm] ⇌ h c H+ [cytosol] + ala L c L-Alanine [cytosol]. ala L p+h p⇌ala L c+h c, no gene assigned.
- ala D e D-Alanine [extracellular space] + h e H+ [extracellular space] ⇌ h c H+ [cytosol] + ala D c D-Alanine [cytosol]. ala D e+h e⇌ala D c+h c, encoded by WP_011680847 or WP_014608109.
- pnto R e (R)-Pantothenate [extracellular space] + h e H+ [extracellular space] ⇌ h c H+ [cytosol] + pnto R c (R)-Pantothenate [cytosol]. h e+pnto R e⇌h c+pnto R c, no gene assigned.
- h p H+ [periplasm] + but p Butyrate (n-C4:0) [periplasm] ⇌ h c H+ [cytosol] + but c Butyrate (n-C4:0) [cytosol]. but p+h p⇌but c+h c, no gene assigned.
- h c H+ [cytosol] + 3mba c 3 methylbutanoic acid [cytosol] ⇌ h e H+ [extracellular space] + 3mba e 3 methylbutanoic acid [extracellular space]. h c+3mba c⇌h e+3mba e, no gene assigned.
- 3mba e 3 methylbutanoic acid [extracellular space] → 3mba_e_3 methylbutanoic acid_C5H9O2 [outside]. 3mba_e⇌, no gene assigned.
- h e H+ [extracellular space] + ala L e L-Alanine [extracellular space] → h c H+ [cytosol] + ala L c L-Alanine [cytosol]. ala L e+h e→ala L c+h c, no gene assigned.
- fol e Folate [extracellular space] + h e H+ [extracellular space] ⇌ h c H+ [cytosol] + fol c Folate [cytosol]. h e+fol e⇌h c+fol c, no gene assigned.
- h e H+ [extracellular space] + cit e Citrate [extracellular space] ⇌ h c H+ [cytosol] + cit c Citrate [cytosol]. cit e+h e⇌cit c+h c, no gene assigned.
- h e H+ [extracellular space] + cit c Citrate [cytosol] → h c H+ [cytosol] + cit e Citrate [extracellular space]. cit c+h e⇌h c+cit e, no gene assigned. Closed in the default model.
- 2 h c H+ [cytosol] + mg2 p Magnesium [periplasm] ⇌ mg2 c Magnesium [cytosol] + 2 h p H+ [periplasm]. 2.0h c+mg2 p⇌mg2 c+2.0h p, no gene assigned.
- h p H+ [periplasm] + 4abut p 4-Aminobutanoate [periplasm] → 4abut c 4-Aminobutanoate [cytosol] + h c H+ [cytosol]. 4abut p+h p→4abut c+h c, encoded by WP_011680847 or WP_014608109.
- 4abut e 4-Aminobutanoate [extracellular space] + h e H+ [extracellular space] ⇌ 4abut c 4-Aminobutanoate [cytosol] + h c H+ [cytosol]. 4abut e+h e⇌4abut c+h c, no gene assigned.
- h e H+ [extracellular space] + val L e L-Valine [extracellular space] ⇌ h c H+ [cytosol] + val L c L-Valine [cytosol]. h e+val L e⇌h c+val L c, encoded by WP_014608489.
- h p H+ [periplasm] + ade p Adenine [periplasm] ⇌ ade c Adenine [cytosol] + h c H+ [cytosol]. ade p+h p⇌ade c+h c, encoded by WP_011680858 or WP_014621163.
- h p H+ [periplasm] + tyr L p L-Tyrosine [periplasm] ⇌ tyr L c L-Tyrosine [cytosol] + h c H+ [cytosol]. h p+tyr L p⇌h c+tyr L c, encoded by WP_011680847 or WP_014608109 or WP_002951311.
- pyr p Pyruvate [periplasm] + h p H+ [periplasm] ⇌ h c H+ [cytosol] + pyr c Pyruvate [cytosol]. h p+pyr p⇌h c+pyr c, no gene assigned.
- h e H+ [extracellular space] + lcts e Lactose C12H22O11 [extracellular space] ⇌ lcts c Lactose C12H22O11 [cytosol] + h c H+ [cytosol]. h e+lcts e⇌h c+lcts c, no gene assigned.
- thr L e L-Threonine [extracellular space] + h e H+ [extracellular space] ⇌ thr L c L-Threonine [cytosol] + h c H+ [cytosol]. h e+thr L e⇌h c+thr L c, no gene assigned.
- h e H+ [extracellular space] + leu L e L-Leucine [extracellular space] ⇌ h c H+ [cytosol] + leu L c L-Leucine [cytosol]. h e+leu L e⇌h c+leu L c, encoded by WP_014608489.
- h c H+ [cytosol] + 2h3mp c 2 hydroxy 3 methyl pentanoate [cytosol] → h e H+ [extracellular space] + 2h3mp e 2 hydroxy 3 methyl pentanoate [extracellular space]. h c+2h3mp c→h e+2h3mp e, no gene assigned.
- 2h3mp e 2 hydroxy 3 methyl pentanoate [extracellular space] → 2h3mp_e_2 hydroxy 3 methyl pentanoate_C6H8O6PS [outside]. 2h3mp_e⇌, no gene assigned.
- h e H+ [extracellular space] + ribflv e Riboflavin C17H20N4O6 [extracellular space] → h c H+ [cytosol] + ribflv c Riboflavin C17H20N4O6 [cytosol]. h e+ribflv e→h c+ribflv c, no gene assigned.
- xtsn p Xanthosine [periplasm] + h p H+ [periplasm] ⇌ h c H+ [cytosol] + xtsn c Xanthosine [cytosol]. h p+xtsn p⇌h c+xtsn c, no gene assigned.
- h e H+ [extracellular space] + gly e Glycine [extracellular space] ⇌ h c H+ [cytosol] + gly c Glycine [cytosol]. gly e+h e⇌gly c+h c, encoded by WP_011680847 or WP_014608109.
- gly p Glycine [periplasm] + h p H+ [periplasm] ⇌ h c H+ [cytosol] + gly c Glycine [cytosol]. gly p+h p⇌gly c+h c, no gene assigned.
- 2 h c H+ [cytosol] + mql7_c_Menaquinol 7 C46H66O2 [cytosol] + 0.5 o2 c O2 O2 [cytosol] → mqn7_c_Menaquinone 7 C46H64O2 [cytosol] + 2 h e H+ [extracellular space] + h2o c H2O H2O [cytosol]. 2.0h c+0.5o2 c+mql7 c⇌h2o c+2.0h e+mqn7 c, no gene assigned. Closed in the default model.
- h e H+ [extracellular space] + gly e Glycine [extracellular space] → h c H+ [cytosol] + gly c Glycine [cytosol]. gly e+h e→gly c+h c, no gene assigned.
- h p H+ [periplasm] + ile L p L-Isoleucine [periplasm] ⇌ h c H+ [cytosol] + ile L c L-Isoleucine [cytosol]. h p+ile L p⇌h c+ile L c, encoded by WP_014608489.
- akg e 2-Oxoglutarate [extracellular space] + h e H+ [extracellular space] ⇌ akg c 2-Oxoglutarate [cytosol] + h c H+ [cytosol]. akg e+h e⇌akg c+h c, no gene assigned.
- xtsn e Xanthosine [extracellular space] + h e H+ [extracellular space] ⇌ h c H+ [cytosol] + xtsn c Xanthosine [cytosol]. h e+xtsn e⇌h c+xtsn c, no gene assigned.
- h e H+ [extracellular space] + ile L e L-Isoleucine [extracellular space] ⇌ h c H+ [cytosol] + ile L c L-Isoleucine [cytosol]. h e+ile L e⇌h c+ile L c, encoded by WP_014608489.
- h p H+ [periplasm] + asn L p L-Asparagine [periplasm] ⇌ h c H+ [cytosol] + asn L c L-Asparagine [cytosol]. asn L p+h p⇌asn L c+h c, encoded by WP_011680847 or WP_014608109.
- pacald p Phenylacetaldehyde [periplasm] + h p H+ [periplasm] ⇌ h c H+ [cytosol] + pacald c Phenylacetaldehyde [cytosol]. h p+pacald p⇌h c+pacald c, no gene assigned.
- h p H+ [periplasm] + idon L p L-Idonate [periplasm] ⇌ h c H+ [cytosol] + idon L c L-Idonate [cytosol]. h p+idon L p⇌h c+idon L c, no gene assigned.
- phe L p L-Phenylalanine [periplasm] + h p H+ [periplasm] ⇌ h c H+ [cytosol] + phe L c L-Phenylalanine [cytosol]. h p+phe L p⇌h c+phe L c, encoded by WP_011680847 or WP_014608109 or WP_002951311.
- h e H+ [extracellular space] + lys L e L-Lysine [extracellular space] ⇌ h c H+ [cytosol] + lys L c L-Lysine [cytosol]. h e+lys L e⇌h c+lys L c, encoded by WP_011680847 or WP_014608109 or WP_002951311.
- 3hpppn p 3-(3-hydroxy-phenyl)propionate [periplasm] + h p H+ [periplasm] ⇌ h c H+ [cytosol] + 3hpppn c 3-(3-hydroxy-phenyl)propionate [cytosol]. 3hpppn p+h p⇌3hpppn c+h c, no gene assigned.
- h p H+ [periplasm] + trp L p L-Tryptophan [periplasm] ⇌ h c H+ [cytosol] + trp L c L-Tryptophan [cytosol]. h p+trp L p⇌h c+trp L c, encoded by WP_011680847 or WP_014608109 or WP_002951311.
- h p H+ [periplasm] + 5dglcn p 5-Dehydro-D-gluconate [periplasm] ⇌ h c H+ [cytosol] + 5dglcn c 5-Dehydro-D-gluconate [cytosol]. 5dglcn p+h p⇌5dglcn c+h c, no gene assigned.
- h e H+ [extracellular space] + pyr e Pyruvate [extracellular space] ⇌ h c H+ [cytosol] + pyr c Pyruvate [cytosol]. h e+pyr e⇌h c+pyr c, no gene assigned.
- hxa p Hexanoate (n-C6:0) [periplasm] + h p H+ [periplasm] ⇌ hxa c Hexanoate (n-C6:0) [cytosol] + h c H+ [cytosol]. h p+hxa p⇌h c+hxa c, no gene assigned.
- h e H+ [extracellular space] + lac L e L-Lactate [extracellular space] ⇌ h c H+ [cytosol] + lac L c L-Lactate [cytosol]. h e+lac L e⇌h c+lac L c, no gene assigned.
- h e H+ [extracellular space] + succ e Succinate [extracellular space] ⇌ h c H+ [cytosol] + succ c Succinate [cytosol]. h e+succ e⇌h c+succ c, no gene assigned.
- h e H+ [extracellular space] + cys L e L-Cysteine [extracellular space] ⇌ h c H+ [cytosol] + cys L c L-Cysteine [cytosol]. cys L e+h e⇌cys L c+h c, no gene assigned.
- atp c ATP C10H12N5O13P3 [cytosol] + cys L c L-Cysteine [cytosol] + h2o c H2O H2O [cytosol] → pi c Phosphate [cytosol] + adp c ADP C10H12N5O10P2 [cytosol] + h c H+ [cytosol] + cys L p L-Cysteine [periplasm]. atp c+cys L c+h2o c→adp c+h c+pi c+cys L p (EC 3.6.3.21), no gene assigned.
- cys L p L-Cysteine [periplasm] + atp c ATP C10H12N5O13P3 [cytosol] + h2o c H2O H2O [cytosol] → pi c Phosphate [cytosol] + adp c ADP C10H12N5O10P2 [cytosol] + h c H+ [cytosol] + cys L c L-Cysteine [cytosol]. atp c+h2o c+cys L p→adp c+cys L c+h c+pi c (EC 3.6.3.21), no gene assigned.
- h p H+ [periplasm] + leu L p L-Leucine [periplasm] ⇌ h c H+ [cytosol] + leu L c L-Leucine [cytosol]. h p+leu L p⇌h c+leu L c, encoded by WP_014608489.
- h c H+ [cytosol] + 5mtr c 5-Methylthio-D-ribose [cytosol] → 5mtr p 5-Methylthio-D-ribose [periplasm] + h p H+ [periplasm]. 5mtr c+h c→5mtr p+h p, no gene assigned.
- etha p Ethanolamine [periplasm] + h p H+ [periplasm] → h c H+ [cytosol] + etha c Ethanolamine [cytosol]. etha p+h p→etha c+h c, no gene assigned.
- h p H+ [periplasm] + ura p Uracil [periplasm] ⇌ h c H+ [cytosol] + ura c Uracil [cytosol]. h p+ura p⇌h c+ura c, encoded by WP_011680858.
- ura e Uracil [extracellular space] ⇌ ura c Uracil [cytosol]. ura e⇌ura c, encoded by WP_011680858.
- h p H+ [periplasm] + ura p Uracil [periplasm] → h c H+ [cytosol] + ura c Uracil [cytosol]. h p+ura p→h c+ura c, encoded by WP_011680858.
- ddca p Dodecanoate (n-C12:0) [periplasm] + h p H+ [periplasm] + atp c ATP C10H12N5O13P3 [cytosol] + coa c Coenzyme A [cytosol] → amp c AMP C10H12N5O7P [cytosol] + ddcacoa c Dodecanoyl-CoA (n-C12:0CoA) [cytosol] + h c H+ [cytosol] + ppi c Diphosphate [cytosol]. atp c+coa c+ddca p+h p→amp c+ddcacoa c+h c+ppi c, encoded by WP_011681022.
- h p H+ [periplasm] + hdca p Hexadecanoate (n-C16:0) [periplasm] + atp c ATP C10H12N5O13P3 [cytosol] + coa c Coenzyme A [cytosol] → amp c AMP C10H12N5O7P [cytosol] + h c H+ [cytosol] + ppi c Diphosphate [cytosol] + pmtcoa c Palmitoyl-CoA (n-C16:0CoA) [cytosol]. atp c+coa c+h p+hdca p→amp c+h c+pmtcoa c+ppi c, encoded by WP_011681022.
- h p H+ [periplasm] + cpgn un p Coprogen unloaded (no Fe(III)) [periplasm] → h c H+ [cytosol] + cpgn un e Coprogen unloaded (no Fe(III)) [extracellular space]. cpgn un p+h p→h c+cpgn un e, no gene assigned.
- cpgn un e Coprogen unloaded (no Fe(III)) [extracellular space] → cpgn_un_e_Coprogen unloaded (no Fe(III))_C35H52N6O13 [outside]. cpgn un e⇌, no gene assigned.
- gly p Glycine [periplasm] + h p H+ [periplasm] → h c H+ [cytosol] + gly c Glycine [cytosol]. gly p+h p→gly c+h c, encoded by WP_011680847 or WP_014608109 or WP_002951311.
- h p H+ [periplasm] + dxyl p 1-deoxy-D-xylulose [periplasm] → h c H+ [cytosol] + dxyl c 1-deoxy-D-xylulose [cytosol]. h p+dxyl p→dxyl c+h c, no gene assigned.
- hxa p Hexanoate (n-C6:0) [periplasm] + h p H+ [periplasm] + atp c ATP C10H12N5O13P3 [cytosol] + coa c Coenzyme A [cytosol] → amp c AMP C10H12N5O7P [cytosol] + h c H+ [cytosol] + hxcoa c Hexanoyl-CoA (n-C6:0CoA) [cytosol] + ppi c Diphosphate [cytosol]. atp c+coa c+h p+hxa p→amp c+h c+hxcoa c+ppi c, encoded by WP_011681022.
- h p H+ [periplasm] + mn2 p Manganese [periplasm] → h c H+ [cytosol] + mn2 c Manganese [cytosol]. h p+mn2 p→h c+mn2 c, encoded by WP_014621387.
- ttdca p Tetradecanoate (n-C14:0) [periplasm] + h p H+ [periplasm] + atp c ATP C10H12N5O13P3 [cytosol] + coa c Coenzyme A [cytosol] → amp c AMP C10H12N5O7P [cytosol] + h c H+ [cytosol] + ppi c Diphosphate [cytosol] + tdcoa c Tetradecanoyl-CoA (n-C14:0CoA) [cytosol]. atp c+coa c+h p+ttdca p→amp c+h c+ppi c+tdcoa c, encoded by WP_011681022.
- h p H+ [periplasm] + xylu L p L-Xylulose [periplasm] → xylu L c L-Xylulose [cytosol] + h c H+ [cytosol]. h p+xylu L p→h c+xylu L c, no gene assigned.
- ocdcea p Octadecenoate (n-C18:1) [periplasm] + h p H+ [periplasm] + atp c ATP C10H12N5O13P3 [cytosol] + coa c Coenzyme A [cytosol] → amp c AMP C10H12N5O7P [cytosol] + h c H+ [cytosol] + ppi c Diphosphate [cytosol] + odecoa c Octadecenoyl-CoA (n-C18:1CoA) [cytosol]. atp c+coa c+h p+ocdcea p→amp c+h c+odecoa c+ppi c, encoded by WP_011681022.
- hdcea p Hexadecenoate (n-C16:1) [periplasm] + h p H+ [periplasm] + atp c ATP C10H12N5O13P3 [cytosol] + coa c Coenzyme A [cytosol] → amp c AMP C10H12N5O7P [cytosol] + h c H+ [cytosol] + ppi c Diphosphate [cytosol] + hdcoa c Hexadecenoyl-CoA (n-C16:1CoA) [cytosol]. atp c+coa c+h p+hdcea p→amp c+h c+hdcoa c+ppi c, encoded by WP_011681022.
- h p H+ [periplasm] + cpgn un c Coprogen unloaded (no Fe(III)) [cytosol] → h c H+ [cytosol] + cpgn un p Coprogen unloaded (no Fe(III)) [periplasm]. cpgn un c+h p→h c+cpgn un p, no gene assigned.
- arbtn fe3 e Aerobactin [extracellular space] + h p H+ [periplasm] → h c H+ [cytosol] + arbtn fe3 p Aerobactin [periplasm]. arbtn fe3 e+h p→h c+arbtn fe3 p, no gene assigned.
- arbtn fe3 p Aerobactin [periplasm] + atp c ATP C10H12N5O13P3 [cytosol] + h2o c H2O H2O [cytosol] → pi c Phosphate [cytosol] + adp c ADP C10H12N5O10P2 [cytosol] + h c H+ [cytosol] + arbtn fe3 c Aerobactin [cytosol]. atp c+h2o c+arbtn fe3 p→adp c+arbtn fe3 c+h c+pi c, no gene assigned.
- 3 pi c Phosphate [cytosol] + 3 adp c ADP C10H12N5O10P2 [cytosol] + 10 h e H+ [extracellular space] → 7 h c H+ [cytosol] + 3 atp c ATP C10H12N5O13P3 [cytosol] + 3 h2o c H2O H2O [cytosol]. 3.0adp c+3.0pi c+10.0h e→3.0atp c+7.0h c+3.0h2o c, no gene assigned.
- h p H+ [periplasm] + cynt p Cyanate [periplasm] → h c H+ [cytosol] + cynt c Cyanate [cytosol]. cynt p+h p→cynt c+h c, no gene assigned.
- h p H+ [periplasm] + fecrm un p Ferrichrome minus Fe(III) [periplasm] → h c H+ [cytosol] + fecrm un e Ferrichrome minus Fe(III) [extracellular space]. fecrm un p+h p→h c+fecrm un e, no gene assigned.
- fecrm un e Ferrichrome minus Fe(III) [extracellular space] → fecrm_un_e_Ferrichrome minus Fe(III)_C27H42N9O12 [outside]. fecrm un e⇌, no gene assigned.
- arbtn p Aerobactin minus Fe3 [periplasm] + h p H+ [periplasm] → h c H+ [cytosol] + arbtn e Aerobactin minus Fe3 [extracellular space]. arbtn p+h p→h c+arbtn e, no gene assigned.
- arbtn e Aerobactin minus Fe3 [extracellular space] → arbtn_e_Aerobactin minus Fe3_C22H33N4O13 [outside]. arbtn_e⇌, no gene assigned.
- feoxam un p Ferroxamine minus Fe(3) [periplasm] + h p H+ [periplasm] → h c H+ [cytosol] + feoxam un e Ferroxamine minus Fe(3) [extracellular space]. feoxam un p+h p→h c+feoxam un e, no gene assigned.
- feoxam un e Ferroxamine minus Fe(3) [extracellular space] → feoxam_un_e_Ferroxamine minus Fe(3)_C25H46N6O8 [outside]. feoxam un e⇌, no gene assigned.
- xan p Xanthine [periplasm] + h p H+ [periplasm] → h c H+ [cytosol] + xan c Xanthine [cytosol]. h p+xan p→h c+xan c, encoded by WP_011680858.
- xan p Xanthine [periplasm] ⇌ xan c Xanthine [cytosol]. xan p⇌xan c, no gene assigned.
- lys L p L-Lysine [periplasm] + h p H+ [periplasm] → h c H+ [cytosol] + lys L c L-Lysine [cytosol]. h p+lys L p→h c+lys L c, encoded by WP_011680847 or WP_014608109 or WP_002951311.
- ala D p D-Alanine [periplasm] + h p H+ [periplasm] → h c H+ [cytosol] + ala D c D-Alanine [cytosol]. ala D p+h p→ala D c+h c, encoded by WP_011680847 or WP_014608109 or WP_002951311.
- h p H+ [periplasm] + 23dappa p 2,3-diaminopropionate [periplasm] → h c H+ [cytosol] + 23dappa c 2,3-diaminopropionate [cytosol]. 23dappa p+h p→23dappa c+h c, no gene assigned.
- h p H+ [periplasm] + ocdca p Octadecanoate (n-C18:0) [periplasm] + atp c ATP C10H12N5O13P3 [cytosol] + coa c Coenzyme A [cytosol] → amp c AMP C10H12N5O7P [cytosol] + h c H+ [cytosol] + ppi c Diphosphate [cytosol] + stcoa c Stearoyl-CoA (n-C18:0CoA) [cytosol]. atp c+coa c+h p+ocdca p→amp c+h c+ppi c+stcoa c, encoded by WP_011681022.
- fecrm un c Ferrichrome minus Fe(III) [cytosol] + h p H+ [periplasm] → h c H+ [cytosol] + fecrm un p Ferrichrome minus Fe(III) [periplasm]. fecrm un c+h p→h c+fecrm un p, no gene assigned.
- arbtn c Aerobactin minus Fe3 [cytosol] + h p H+ [periplasm] → h c H+ [cytosol] + arbtn p Aerobactin minus Fe3 [periplasm]. arbtn c+h p→h c+arbtn p, no gene assigned.
- h p H+ [periplasm] + feoxam un c Ferroxamine minus Fe(3) [cytosol] → h c H+ [cytosol] + feoxam un p Ferroxamine minus Fe(3) [periplasm]. feoxam un c+h p→h c+feoxam un p, no gene assigned.
- psclys p Psicoselysine [periplasm] + h p H+ [periplasm] → h c H+ [cytosol] + psclys c Psicoselysine [cytosol]. h p+psclys p→h c+psclys c, no gene assigned.
- fe3hox un p Fe(III)hydoxamate, unloaded [periplasm] + h p H+ [periplasm] → h c H+ [cytosol] + fe3hox un e Fe(III)hydoxamate, unloaded [extracellular space]. fe3hox un p+h p→h c+fe3hox un e, no gene assigned.
- fe3hox un e Fe(III)hydoxamate, unloaded [extracellular space] → fe3hox_un_e_Fe(III)hydoxamate, unloaded_C9H18O6N3 [outside]. fe3hox un e⇌, no gene assigned.
- ser D p D-Serine [periplasm] + h p H+ [periplasm] → h c H+ [cytosol] + ser D c D-Serine [cytosol]. h p+ser D p→h c+ser D c, encoded by WP_011680847 or WP_014608109 or WP_002951311.
- h p H+ [periplasm] + gua p Guanine [periplasm] → h c H+ [cytosol] + gua c Guanine [cytosol]. gua p+h p→gua c+h c, encoded by WP_011680858.
- gua p Guanine [periplasm] ⇌ gua c Guanine [cytosol]. gua p⇌gua c, no gene assigned.
- h p H+ [periplasm] + mmet p S-Methyl-L-methionine [periplasm] → mmet c S-Methyl-L-methionine [cytosol] + h c H+ [cytosol]. h p+mmet p→h c+mmet c, no gene assigned.
- inost p Myo-Inositol [periplasm] + h p H+ [periplasm] → h c H+ [cytosol] + inost c Myo-Inositol [cytosol]. h p+inost p→h c+inost c, no gene assigned.
- asp L p L-Aspartate [periplasm] + h p H+ [periplasm] → h c H+ [cytosol] + asp L c L-Aspartate [cytosol]. asp L p+h p→asp L c+h c, no gene assigned.
- h p H+ [periplasm] + fe3hox un c Fe(III)hydoxamate, unloaded [cytosol] → h c H+ [cytosol] + fe3hox un p Fe(III)hydoxamate, unloaded [periplasm]. fe3hox un c+h p→h c+fe3hox un p, no gene assigned.
- h p H+ [periplasm] + LalaLglu p L-alanine-L-glutamate [periplasm] → h c H+ [cytosol] + LalaLglu c L-alanine-L-glutamate [cytosol]. LalaLglu p+h p→LalaLglu c+h c, encoded by WP_014621555.
- mal L c L-Malate [cytosol] + h p H+ [periplasm] → h c H+ [cytosol] + mal L p L-Malate [periplasm]. mal L c+h p→h c+mal L p, no gene assigned.
- ttdcea p Tetradecenoate (n-C14:1) [periplasm] + h p H+ [periplasm] + atp c ATP C10H12N5O13P3 [cytosol] + coa c Coenzyme A [cytosol] → amp c AMP C10H12N5O7P [cytosol] + tdecoa c Tetradecenoyl-CoA (n-C14:1CoA) [cytosol] + h c H+ [cytosol] + ppi c Diphosphate [cytosol]. atp c+coa c+h p+ttdcea p→amp c+h c+ppi c+tdecoa c, encoded by WP_011681022.
- fe2 p Fe2+ mitochondria [periplasm] + h p H+ [periplasm] → h c H+ [cytosol] + fe2 c Fe2+ mitochondria [cytosol]. fe2 p+h p→fe2 c+h c, encoded by WP_014621387.
- ala B p Beta-Alanine [periplasm] + h p H+ [periplasm] → ala B c Beta-Alanine [cytosol] + h c H+ [cytosol]. ala B p+h p→ala B c+h c, encoded by WP_011680847 or WP_014608109 or WP_002951311.
- h p H+ [periplasm] + atp c ATP C10H12N5O13P3 [cytosol] + coa c Coenzyme A [cytosol] + octa p Octanoate (n-C8:0) [periplasm] → amp c AMP C10H12N5O7P [cytosol] + h c H+ [cytosol] + occoa c Octanoyl-CoA (n-C8:0CoA) [cytosol] + ppi c Diphosphate [cytosol]. atp c+coa c+h p+octa p→amp c+h c+occoa c+ppi c, encoded by WP_011681022.
- thym c Thymine C5H6N2O2 [cytosol] + h p H+ [periplasm] → h c H+ [cytosol] + thym p Thymine C5H6N2O2 [periplasm]. thym c+h p→h c+thym p, no gene assigned.
- h p H+ [periplasm] + galctn D p D-Galactonate [periplasm] → h c H+ [cytosol] + galctn D c D-Galactonate [cytosol]. galctn D p+h p→galctn D c+h c, no gene assigned.
- h p H+ [periplasm] + cit c Citrate [cytosol] → h c H+ [cytosol] + cit p Citrate [periplasm]. cit c+h p→h c+cit p, no gene assigned.
- cit p Citrate [periplasm] + succ c Succinate [cytosol] → succ p Succinate [periplasm] + cit c Citrate [cytosol]. succ c+cit p→cit c+succ p, no gene assigned.
- lipoate p Lipoate [periplasm] + h p H+ [periplasm] → h c H+ [cytosol] + lipoate c Lipoate [cytosol]. h p+lipoate p→h c+lipoate c, no gene assigned.
- succ c Succinate [cytosol] + h p H+ [periplasm] → h c H+ [cytosol] + succ p Succinate [periplasm]. succ c+h p→h c+succ p, no gene assigned.
- dca p Decanoate (n-C10:0) [periplasm] + h p H+ [periplasm] + atp c ATP C10H12N5O13P3 [cytosol] + coa c Coenzyme A [cytosol] → amp c AMP C10H12N5O7P [cytosol] + h c H+ [cytosol] + ppi c Diphosphate [cytosol] + dcacoa c Decanoyl-CoA (n-C10:0CoA) [cytosol]. atp c+coa c+dca p+h p→amp c+dcacoa c+h c+ppi c, encoded by WP_011681022.
- LalaDglu p L-alanine-D-glutamate [periplasm] + h p H+ [periplasm] → h c H+ [cytosol] + LalaDglu c L-alanine-D-glutamate [cytosol]. LalaDglu p+h p→LalaDglu c+h c, encoded by WP_014621555.
- btn p Biotin [periplasm] + h p H+ [periplasm] → h c H+ [cytosol] + btn c Biotin [cytosol]. btn p+h p→btn c+h c, no gene assigned.
- na1 p Sodium [periplasm] + leu L p L-Leucine [periplasm] ⇌ na1 c Sodium [cytosol] + leu L c L-Leucine [cytosol]. leu L p+na1 p⇌leu L c+na1 c, encoded by WP_014608489.
- na1 e Sodium [extracellular space] ⇌ na1 c Sodium [cytosol]. na1 e⇌na1 c, no gene assigned.
- pacald c Phenylacetaldehyde [cytosol] ⇌ pacald e Phenylacetaldehyde [extracellular space]. pacald c⇌pacald e, no gene assigned.
- h e H+ [extracellular space] + val L e L-Valine [extracellular space] → h c H+ [cytosol] + val L c L-Valine [cytosol]. h e+val L e⇌h c+val L c, no gene assigned. Closed in the default model.
- thr L e L-Threonine [extracellular space] + h e H+ [extracellular space] → thr L c L-Threonine [cytosol] + h c H+ [cytosol]. h e+thr L e→h c+thr L c, no gene assigned.
- h e H+ [extracellular space] + xan e Xanthine [extracellular space] → h c H+ [cytosol] + xan c Xanthine [cytosol]. h e+xan e→h c+xan c, encoded by WP_011680858.
- h e H+ [extracellular space] + drib e Deoxyribose C5H10O4 [extracellular space] → h c H+ [cytosol] + drib c Deoxyribose C5H10O4 [cytosol]. h e+drib e→h c+drib c, no gene assigned.
- h e H+ [extracellular space] + ins e Inosine [extracellular space] → h c H+ [cytosol] + ins c Inosine [cytosol]. h e+ins e→h c+ins c, no gene assigned.
- h e H+ [extracellular space] + leu L e L-Leucine [extracellular space] → h c H+ [cytosol] + leu L c L-Leucine [cytosol]. h e+leu L e⇌h c+leu L c, no gene assigned. Closed in the default model.
- gua e Guanine [extracellular space] + h e H+ [extracellular space] → h c H+ [cytosol] + gua c Guanine [cytosol]. gua e+h e→gua c+h c, encoded by WP_014621163.
- h e H+ [extracellular space] + rib D e D-Ribose [extracellular space] → h c H+ [cytosol] + rib D c D-Ribose [cytosol]. h e+rib D e→h c+rib D c, no gene assigned.
- ura e Uracil [extracellular space] + h e H+ [extracellular space] → h c H+ [cytosol] + ura c Uracil [cytosol]. h e+ura e→h c+ura c, encoded by WP_011680858.
- h e H+ [extracellular space] + orot_e_Orotate C5H3N2O4 [extracellular space] → h c H+ [cytosol] + orot c Orotate C5H3N2O4 [cytosol]. h e+orot e→h c+orot c, no gene assigned.
- h e H+ [extracellular space] + phe L e L-Phenylalanine [extracellular space] → h c H+ [cytosol] + phe L c L-Phenylalanine [cytosol]. h e+phe L e→h c+phe L c, no gene assigned.
- h e H+ [extracellular space] + his L e L-Histidine [extracellular space] → h c H+ [cytosol] + his L c L-Histidine [cytosol]. h e+his L e→h c+his L c, no gene assigned.
- hxan e Hypoxanthine [extracellular space] + h e H+ [extracellular space] → h c H+ [cytosol] + hxan c Hypoxanthine [cytosol]. h e+hxan e→h c+hxan c, encoded by WP_014621163.
- hxan p Hypoxanthine [periplasm] ⇌ hxan c Hypoxanthine [cytosol]. hxan p⇌hxan c, no gene assigned.
- h e H+ [extracellular space] + met L e L-Methionine [extracellular space] → h c H+ [cytosol] + met L c L-Methionine [cytosol]. h e+met L e→h c+met L c, no gene assigned.
- h e H+ [extracellular space] + ade e Adenine [extracellular space] → ade c Adenine [cytosol] + h c H+ [cytosol]. ade e+h e→ade c+h c, no gene assigned.